# Lysosome - Streptomyces sp. S6
KEGG pathway stry04142
Organism: Streptomyces sp. S6 (Prokaryotes > Bacteria > Actinomycetota > Streptomyces)
The steps and any description are KEGG's general ones. This genome's genes are matched to them by orthology.
Class: Cellular Processes > Transport and catabolism

Lysosomes are membrane-delimited organelles in animal cells serving as the cell's main digestive compartment to which all sorts of macromolecules are delivered for degradation. They contain more than 40 hydrolases in an acidic environment (pH of about 5). After synthesis in the ER, lysosomal enzymes are decorated with mannose-6-phosphate residues, which are recognized by mannose-6-phosphate receptors in the trans-Golgi network. They are packaged into clathrin-coated vesicles and are transported to late endosomes. Substances for digestion are acquired by the lysosomes via a series of processes including endocytosis, phagocytosis, and autophagy.

Genes:
  EQG64_00440: glycosyl hydrolase [K01201; EC 3.2.1.45]
  EQG64_28870: alpha-L-fucosidase [K01206; EC 3.2.1.51]
  EQG64_11845: beta-N-acetylhexosaminidase [K12373; EC 3.2.1.52]
  EQG64_22315: beta-N-acetylglucosaminidase [K12373; EC 3.2.1.52]
  EQG64_05615: formylglycine-generating enzyme family protein [K13444; EC 1.8.3.7]
